One subsystem of AGORA2 Escherichia coli MS 21 1, a genome-scale metabolic model of Escherichia coli MS 21 1, version 2.01: 13 reactions and 20 genes.

reaction | equation | compartment | EC | gene rule | PMID
Alanine Racemase | L-alanine <=> D-alanine | cytosol | 5.1.1.1 | 749527.3.2908.peg or 749527.3.4148.peg | -
D-alanine--D-alanine ligase (EC 6.3.2.4) | 2 D-alanine + ATP => ADP + D-Alanyl-D-alanine + H+ + phosphate | cytosol | 6.3.2.4 | - | -
D-Amino acid dehydrogenase | D-alanine + FAD + H2O => FADH2 + Ammonium + Pyruvate | cytosol | 1.4.99.1 | HMPREF9530_RS06295 or WP_001266908.1 | -
N-Acetyl-L-Aspartate Amidohydrolase | N-acetyl-L-aspartate(2-) + H2O => Acetate + L-aspartate | cytosol | 3.5.1.15 | HMPREF9530_RS09000 | -
Argininosuccinate Synthase | L-aspartate + ATP + L-citrulline => AMP + N(omega)-(L-Arginino)succinate + H+ + Diphosphate | cytosol | 6.3.4.5 | 749527.3.2817_23.peg | -
Argininosuccinate Lyase | N(omega)-(L-Arginino)succinate <=> L-arginine + Fumarate | cytosol | 4.3.2.1 | 749527.3.1964_26.peg or 749527.3.3380_25.peg | -
Asparagine Synthase (Glutamine-Hydrolysing) | L-aspartate + ATP + L-glutamine + H2O => AMP + L-asparagine + L-glutamate + H+ + Diphosphate | cytosol | 6.3.5.4 | 749527.3.2623_11.peg | -
L Aspartate ammonia ligase ADP forming | L-aspartate + ATP + Ammonium <=> ADP + L-asparagine + H+ + phosphate | cytosol | - | HMPREF9530_RS22005 | -
L-Asparagine Amidohydrolase / Cyanoamino Acid Metabolism / Nitrogen Metabolism Ec:3.5.1.1 Ec:3.5.1.38 | L-asparagine + H2O => L-aspartate + Ammonium | cytosol | 3.5.1.38 | 749527.3.2221_15.peg or 749527.3.3662_16.peg | -
asparagine synthetase | L-aspartate + ATP + Ammonium => AMP + L-asparagine + H+ + Diphosphate | cytosol | 6.3.1.1 | 749527.3.5318.peg | -
L-aspartase | L-aspartate => Fumarate + Ammonium | cytosol | 4.3.1.1 | WP_000069437.1 or HMPREF9530_RS02155 | -
Aspartate Transaminase | 2-Oxoglutarate + L-aspartate <=> L-glutamate + Oxaloacetate | cytosol | 2.6.1.1 | 749527.3.2391.peg or 749527.3.3759.peg or 749527.3.5468.peg | -
threo-3-hydroxy-L-aspartate ammonia-lyase | threo-3-Hydroxy-L-aspartate <=> Ammonium + Oxaloacetate | cytosol | - | WP_000695020.1 or HMPREF9530_RS13410 | -

Genes: 749527.3.2908.peg, 749527.3.4148.peg, 749527.3.1964_26.peg, 749527.3.3380_25.peg, 749527.3.2817_23.peg, 749527.3.2623_11.peg, 749527.3.5318.peg, HMPREF9530_RS22005, WP_000069437.1, HMPREF9530_RS02155, 749527.3.2391.peg, 749527.3.3759.peg, 749527.3.5468.peg, HMPREF9530_RS06295, WP_001266908.1, HMPREF9530_RS09000, WP_000695020.1, HMPREF9530_RS13410, 749527.3.2221_15.peg, 749527.3.3662_16.peg

Subsystem: Alanine and aspartate metabolism